One subsystem of Path2Models BMID000000141478, a genome-scale metabolic model of Acinetobacter baumannii (strain ATCC 17978 / NCDC KC 755): 12 reactions and 23 genes.
The model assigns no subsystems; reactions are grouped by the KEGG pathway of their KEGG reaction, so a group may be only a fragment of its pathway. Arrows are two-way because the pipeline did not curate directions.

1. R05146, EC 2.3.1.-
   (KDO)2-(lauroyl)-lipid IVA + holo-[acyl-carrier protein] <=> a dodecanoyl-[acp] + (KDO)2-lipid IVA  (intracellular)
   Genes: A1S_0431 or A1S_1255 or A1S_2609 or MetaCyc_GI0Q_419_MONOMER or MetaCyc_GI0Q_1243_MONOMER or MetaCyc_GI0Q_2597_MONOMER

2. CMP-3-deoxy-D-manno-oct-2-ulosonate:(KDO)-lipid IVA 3-deoxy-D-manno-oct-2-ulosonate transferase, EC 2.4.99.13
   H(+) + CMP + (KDO)2-lipid IVA <=> (KDO)-lipid IVA + CMP-3-deoxy-D-manno-octulosonate  (intracellular)
   Genes: A1S_3313

3. CTP:3-deoxy-D-manno-octulosonate cytidylyltransferase, EC 2.7.7.38
   H(+) + diphosphate(3-) + CMP-3-deoxy-D-manno-octulosonate <=> CTP(3-) + 3-deoxy-D-manno-octulosonate  (intracellular)
   Genes: A1S_1557 or MetaCyc_GI0Q_1545_MONOMER

4. 3-Deoxy-D-manno-octulosonate-8-phosphate 8-phosphohydrolase, EC 3.1.3.45
   phosphate + 3-deoxy-D-manno-octulosonate <=> 8-phosphonato-3-deoxy-D-manno-oct-2-ulosonate(3-) + H2O  (intracellular)
   Genes: A1S_1237 or MetaCyc_GI0Q_1225_MONOMER

5. phosphoenolpyruvate:D-arabinose-5-phosphate C-(1-carboxyvinyl)transferase (phosphate-hydrolysing, 2-carboxy-2-oxoethyl-forming), EC 2.5.1.55, 4.1.2.16
   D-arabinose 5-phosphate + H2O + phosphoenolpyruvate <=> 8-phosphonato-3-deoxy-D-manno-oct-2-ulosonate(3-) + phosphate  (intracellular)
   Genes: A1S_1899 or MetaCyc_GI0Q_1887_MONOMER

6. CMP-3-deoxy-D-manno-oct-2-ulosonate:lipid IVA 3-deoxy-D-manno-oct-2-ulosonate transferase, EC 2.4.99.12
   H(+) + (KDO)-lipid IVA + CMP <=> lipid IVA(4-) + CMP-3-deoxy-D-manno-octulosonate  (intracellular)
   Genes: A1S_3313

7. ATP:2,3,2',3'-tetrakis(3-hydroxytetradecanoyl)-D-glucosaminyl-beta-D-1,6-glucosaminyl-alpha-phosphate 4-O'-phosphotransferase, EC 2.7.1.130
   H(+) + lipid IVA(4-) + ADP <=> lipid A disaccharide + ATP  (intracellular)
   Genes: A1S_1556 or MetaCyc_GI0Q_1544_MONOMER

8. UDP-2,3-bis(3-hydroxytetradecanoyl)glucosamine:2,3-bis-(3-hydroxytetradecanoyl)-alpha-D-glucosaminyl-1-phosphate 2,3-bis(3-hydroxytetradecanoyl)-glucosaminyltransferase, EC 2.4.1.182
   H(+) + lipid A disaccharide + UDP <=> UDP-2,3-bis(3-hydroxytetradecanoyl)-D-glucosamine(2-) + lipid X(2-)  (intracellular)
   Genes: A1S_1668 or MetaCyc_GI0Q_1656_MONOMER

9. UDP-2,3-bis[(3R)-3-hydroxymyristoyl]-alpha-D-glucosamine 2,3-bis[(3R)-3-hydroxymyristoyl]-beta-D-glucosaminyl 1-phosphate phosphohydrolase, EC 3.6.1.54
   2 H(+) + lipid X(2-) + UMP(2-) <=> UDP-2,3-bis(3-hydroxytetradecanoyl)-D-glucosamine(2-) + H2O  (intracellular)
   Genes: A1S_2110 or MetaCyc_GI0Q_2098_MONOMER

10. (3R)-3-hydroxymyristoyl-[acyl-carrier protein]:UDP-3-O-[(3R)-3-hydroxymyristoyl]-alpha-D-glucosamine N-acetyltransferase, EC 2.3.1.191
   UDP-2,3-bis(3-hydroxytetradecanoyl)-D-glucosamine(2-) + holo-[acyl-carrier protein] <=> (3R)-3-Hydroxytetradecanoyl-[acyl-carrier protein] + UDP-3-O-[(3R)-3-hydroxytetradecanoyl]-D-glucosamine(1-)  (intracellular)
   Genes: A1S_1967

11. (R)-3-Hydroxytetradecanoly-[acyl-carrier-protein]:UDP-N-acetyl-glucosamine 3-O-(3-hydroxytetradecanoyl)transferase, EC 2.3.1.129
   UDP-3-O-[(3R)-3-hydroxytetradecanoyl]-N-acetyl-alpha-D-glucosamine + holo-[acyl-carrier protein] <=> (3R)-3-Hydroxytetradecanoyl-[acyl-carrier protein] + UDP-N-acetyl-alpha-D-glucosamine(2-)  (intracellular)
   Genes: A1S_1965

12. UDP-3-O-[(3R)-3-hydroxymyristoyl]-N-acetylglucosamine amidohydrolase, EC 3.5.1.108
   H2O + UDP-3-O-[(3R)-3-hydroxytetradecanoyl]-N-acetyl-alpha-D-glucosamine <=> UDP-3-O-[(3R)-3-hydroxytetradecanoyl]-D-glucosamine(1-) + acetate  (intracellular)
   Genes: A1S_3330 or MetaCyc_GI0Q_3323_MONOMER

Genes: A1S_1557, MetaCyc_GI0Q_1545_MONOMER, A1S_1237, MetaCyc_GI0Q_1225_MONOMER, A1S_1556, MetaCyc_GI0Q_1544_MONOMER, A1S_1668, MetaCyc_GI0Q_1656_MONOMER, A1S_0431, A1S_1255, A1S_2609, MetaCyc_GI0Q_419_MONOMER, MetaCyc_GI0Q_1243_MONOMER, MetaCyc_GI0Q_2597_MONOMER, A1S_3313, A1S_2110, MetaCyc_GI0Q_2098_MONOMER, A1S_1899, MetaCyc_GI0Q_1887_MONOMER, A1S_1967, A1S_3330, MetaCyc_GI0Q_3323_MONOMER, A1S_1965

Subsystem: Lipopolysaccharide biosynthesis